# Cardiolipin Biosynthesis CL(18:2(9Z,12Z)/18:1(11Z)/22:5(7Z,10Z,13Z,16Z,19Z)/18:1(11Z)) (SMP0029355, PW030232)

Organism: Homo sapiens
Category: Metabolic

## Description
Cardiolipin (CL) is an important component of the inner mitochondrial membrane where it constitutes about 20% of the total lipid composition. It is essential for the optimal function of numerous enzymes that are involved in mitochondrial energy metabolism. (Wikipedia) Cardiolipin biosynthesis occurs mainly in the mitochondria, but there also exists an alternative synthesis route for CDP-diacylglycerol that takes place in the endoplasmic reticulum. This second route may supplement this pathway. All membrane-localized enzymes are coloured dark green in the image. First, dihydroxyacetone phosphate (or glycerone phosphate) from glycolysis is used by the cytosolic enzyme glycerol-3-phosphate dehydrogenase [NAD(+)] to synthesize sn-glycerol 3-phosphate. Second, the mitochondrial outer membrane enzyme glycerol-3-phosphate acyltransferase esterifies an acyl-group to the sn-1 position of sn-glycerol 3-phosphate to form 1-acyl-sn-glycerol 3-phosphate (lysophosphatidic acid or LPA). Third, the enzyme 1-acyl-sn-glycerol-3-phosphate acyltransferase converts LPA into phosphatidic acid (PA or 1,2-diacyl-sn-glycerol 3-phosphate) by esterifying an acyl-group to the sn-2 position of the glycerol backbone. PA is then transferred to the inner mitochondrial membrane to continue cardiolipin synthesis. Fourth, magnesium-dependent phosphatidate cytidylyltransferase catalyzes the conversion of PA into CDP-diacylglycerol. Fifth, CDP-diacylglycerol--glycerol-3-phosphate 3-phosphatidyltransferase synthesizes phosphatidylglycerophosphate (PGP). Sixth, phosphatidylglycerophosphatase and protein-tyrosine phosphatase dephosphorylates PGP to form phosphatidylglycerol (PG). Last, cardiolipin synthase catalyzes the synthesis of cardiolipin by transferring a phosphatidyl group from a second CDP-diacylglycerol to PG. It requires a divalent metal cation cofactor.

## Proteins
Phosphatidate cytidylyltransferase 2 (CDS2, O95674); Cardiolipin synthase (CRLS1, Q9UJA2); CDP-diacylglycerol--glycerol-3-phosphate 3-phosphatidyltransferase, mitochondrial (PGS1, Q32NB8); Glycerol-3-phosphate acyltransferase 1, mitochondrial (GPAM, Q9HCL2); Glycerol-3-phosphate dehydrogenase [NAD(+)], cytoplasmic (GPD1, P21695); Phosphatidylglycerophosphatase and protein-tyrosine phosphatase 1 (PTPMT1, Q8WUK0); 1-acyl-sn-glycerol-3-phosphate acyltransferase epsilon (AGPAT5, Q9NUQ2)

## Metabolites
CDP-DG(18:2(9Z,12Z)/18:1(11Z)); CDP-DG(22:5(7Z,10Z,13Z,16Z,19Z)/18:1(11Z)); CL(18:2(9Z,12Z)/18:1(11Z)/22:5(7Z,10Z,13Z,16Z,19Z)/18:1(11Z)); Coenzyme A; Cytidine monophosphate; Cytidine triphosphate; Dihydroxyacetone phosphate; Glycerol 3-phosphate; Hydrogen Ion; LPA(18:2(9Z,12Z)/0:0); Linoleoyl-CoA; NAD; NADH; PA(18:2(9Z,12Z)/18:1(11Z)); PG(18:2(9Z,12Z)/18:1(11Z)); PGP(18:2(9Z,12Z)/18:1(11Z)); Phosphate; Pyrophosphate; Water; cis-Vaccenoyl-CoA

## Reactions
1. NADH + Dihydroxyacetone phosphate + Hydrogen Ion => NAD + Glycerol 3-phosphate; enzyme: Glycerol-3-phosphate dehydrogenase [NAD(+)], cytoplasmic (GPD1)
2. Linoleoyl-CoA + Glycerol 3-phosphate => Coenzyme A + LPA(18:2(9Z,12Z)/0:0); enzyme: Glycerol-3-phosphate acyltransferase 1, mitochondrial (GPAM)
3. LPA(18:2(9Z,12Z)/0:0) + cis-Vaccenoyl-CoA => Coenzyme A + PA(18:2(9Z,12Z)/18:1(11Z)); enzyme: 1-acyl-sn-glycerol-3-phosphate acyltransferase epsilon (AGPAT5)
4. Cytidine triphosphate + PA(18:2(9Z,12Z)/18:1(11Z)) => CDP-DG(18:2(9Z,12Z)/18:1(11Z)) + Pyrophosphate; enzyme: Phosphatidate cytidylyltransferase 2 (CDS2); EC 2.7.7.41
5. CDP-DG(18:2(9Z,12Z)/18:1(11Z)) + Glycerol 3-phosphate => Cytidine monophosphate + PGP(18:2(9Z,12Z)/18:1(11Z)); enzyme: CDP-diacylglycerol--glycerol-3-phosphate 3-phosphatidyltransferase, mitochondrial (PGS1); EC 2.7.8.5
6. Water + PGP(18:2(9Z,12Z)/18:1(11Z)) => PG(18:2(9Z,12Z)/18:1(11Z)) + Phosphate; enzyme: Phosphatidylglycerophosphatase and protein-tyrosine phosphatase 1 (PTPMT1)
7. PG(18:2(9Z,12Z)/18:1(11Z)) + CDP-DG(22:5(7Z,10Z,13Z,16Z,19Z)/18:1(11Z)) => Cytidine monophosphate + CL(18:2(9Z,12Z)/18:1(11Z)/22:5(7Z,10Z,13Z,16Z,19Z)/18:1(11Z)); enzyme: Cardiolipin synthase (CRLS1)

## Linked pathways
Glycolysis via Dihydroxyacetone phosphate

## References
PMID 16678169, PMID 21173190, PMID 22409430, PMID 18238778, PMID 16460752, PMID 24549054, PMID 7772607, PMID 14702039, PMID 17974005